AGORA2 Pantoea agglomerans IG1: Alanine and aspartate metabolism
Organism: Pantoea agglomerans IG1
11 reactions and 23 genes.
Reactions are grouped by the subsystem they have in other AGORA2 strains.

- L-alanine + glyoxylate → Glycine + Pyruvate in the cytoplasm. Alanine glyoxylate aminotransferase (irreversible) (EC 2.6.1.44), encoded by g.24285.CDS.1999 and g.24285.CDS.1999. MetaNetX MNXR574.
- L-alanine ⇌ D-alanine in the cytoplasm. Alanine Racemase (EC 5.1.1.1), encoded by 1110694.4.peg.1013. Rhea 20252; KEGG R00401; MetaNetX MNXR95693.
- 2 D-alanine + ATP → ADP + D-Alanyl-D-alanine + H+ + phosphate in the cytoplasm. D-alanine--D-alanine ligase (EC 6.3.2.4), no gene assigned. MetaNetX MNXR614.
- D-alanine + FAD + H2O → FADH2 + Ammonium + Pyruvate in the cytoplasm. D-Amino acid dehydrogenase (EC 1.4.99.1), encoded by g.24285.CDS.1478 or g.24285.CDS.1861. MetaNetX MNXR82105.
- N-acetyl-L-aspartate(2-) + H2O → Acetate + L-aspartate in the cytoplasm. N-Acetyl-L-Aspartate Amidohydrolase (EC 3.5.1.15), encoded by g.24285.CDS.1551. MetaNetX MNXR101806.
- L-aspartate + ATP + L-citrulline → AMP + N(omega)-(L-Arginino)succinate + H+ + Diphosphate in the cytoplasm. Argininosuccinate Synthase (EC 6.3.4.5), encoded by 1110694.4.peg.4076. Rhea 10935; KEGG R01954; MetaNetX MNXR95949.
- N(omega)-(L-Arginino)succinate ⇌ L-arginine + Fumarate in the cytoplasm. Argininosuccinate Lyase (EC 4.3.2.1), encoded by 1110694.4.peg.4075. Rhea 24023; KEGG R01086; MetaNetX MNXR95948.
- L-aspartate + ATP + L-glutamine + H2O → AMP + L-asparagine + L-glutamate + H+ + Diphosphate in the cytoplasm. Asparagine Synthase (Glutamine-Hydrolysing) (EC 6.3.5.4), encoded by 1110694.4.peg.2685. Rhea 12231; KEGG R00578; MetaNetX MNXR96059.
- L-asparagine + H2O → L-aspartate + Ammonium in the cytoplasm. L-Asparagine Amidohydrolase / Cyanoamino Acid Metabolism / Nitrogen Metabolism Ec:3.5.1.1 Ec:3.5.1.38, encoded by 1110694.4.peg.999. MetaNetX MNXR81754.
- L-aspartate → Fumarate + Ammonium in the cytoplasm. L-aspartase (EC 4.3.1.1), encoded by 1110694.4.peg.3463 or 1110694.4.peg.4083 or 1110694.4.peg.4373. Rhea 16604; KEGG R00490; MetaNetX MNXR96099.
- 2-Oxoglutarate + L-aspartate ⇌ L-glutamate + Oxaloacetate in the cytoplasm. Aspartate Transaminase (EC 2.6.1.1), encoded by 1110694.4.peg.1583 or 1110694.4.peg.195 or 1110694.4.peg.2207 or 1110694.4.peg.2208 or 1110694.4.peg.2654 or 1110694.4.peg.2957 or 1110694.4.peg.3031 or 1110694.4.peg.3036 or 1110694.4.peg.3298 or 1110694.4.peg.4416 or 1110694.4.peg.854. Rhea 21827; KEGG R00355; MetaNetX MNXR96079.

Genes: g.24285.CDS.1999, 1110694.4.peg.1013, 1110694.4.peg.4075, 1110694.4.peg.4076, 1110694.4.peg.2685, 1110694.4.peg.3463, 1110694.4.peg.4083, 1110694.4.peg.4373, 1110694.4.peg.1583, 1110694.4.peg.195, 1110694.4.peg.2207, 1110694.4.peg.2208, 1110694.4.peg.2654, 1110694.4.peg.2957, 1110694.4.peg.3031, 1110694.4.peg.3036, 1110694.4.peg.3298, 1110694.4.peg.4416, 1110694.4.peg.854, g.24285.CDS.1478, g.24285.CDS.1861, g.24285.CDS.1551, 1110694.4.peg.999